376_genome (pavan-kumar-s/community_modelling): 4-hydroxy-2(1H)-quinolone biosynthesis
Organism: an organism or community that the file does not name
4 reactions and 2 genes.

1. chorismate pyruvate-lyase (amino-accepting; anthranilate-forming) (rxn00726_c0), EC 4.1.3.27
   NH3 + Chorismate -> Pyruvate + H+ + H2O + Anthranilate  (cytosol)
   Genes: NODE_3_518064_519446

2. Anthranilate:CoA ligase (AMP-forming) (rxn00723_c0), EC 6.2.1.32
   ATP + CoA + Anthranilate -> AMP + PPi + Anthranilyl-CoA  (cytosol)
   Genes: NODE_1_1342988_1341354

3. Chorismate pyruvate-lyase (amino-accepting) (rxn00727_c0), EC 4.1.3.27
   L-Glutamine + Chorismate -> Pyruvate + H+ + L-Glutamate + Anthranilate  (cytosol)
   Genes: NODE_3_518064_519446

4. N-Methylanthranilate:CoA ligase (AMP-forming) (rxn05125_c0), EC 6.2.1.32
   ATP + CoA + N-Methylanthranilate -> AMP + PPi + N-Methylanthraniloyl-CoA  (cytosol)
   Genes: NODE_1_1342988_1341354

Genes: NODE_1_1342988_1341354, NODE_3_518064_519446